One subsystem of Lactobacillus rhamnosus LOCK908 (Tjmoutinho/Lactobacillus), a genome-scale metabolic model of Lacticaseibacillus rhamnosus: 4 reactions and 3 genes.
The model file names no subsystems; reactions are grouped by the subsystem or pathway that their identifiers have in BiGG, VMH, KEGG or MetaCyc, so a group may be only a fragment of its pathway.

reaction | equation | compartment | EC | gene rule | PMID
beta-D-Galactosyl-1,4-beta-D-glucosylceramide galactohydrolase | H2O + LacCer <=> Galactose + Glucocerebroside | cytosol | 3.2.1.23 | 1318634_._3_._peg_._329 | -
beta-D-Galactosyl-1,4-beta-D-glucosylceramide galactohydrolase | H2O + LacCer <=> beta D-Galactose + Glucocerebroside | cytosol | 3.2.1.23 | 1318634_._3_._peg_._329 | -
Sphingomyelin cholinephosphohydrolase | H2O + Sphingomyelin <=> H+ + Ceramide + Phosphocholine | cytosol | 3.1.4.12 | 1318634_._3_._peg_._1384 | -
Acylneuraminyl hydrolase | Neu5Ac + Cerebroside <=> H2O + GM4 | cytosol | 3.2.1.18 | 1318634_._3_._peg_._670 | -

Genes: 1318634_._3_._peg_._329, 1318634_._3_._peg_._1384, 1318634_._3_._peg_._670

Subsystem: Sphingolipid metabolism